Butanoate metabolism in Prevotella denticola F0289
Subsystem of EMBL GEMs Prevotella denticola F0289, a genome-scale metabolic model of Prevotella denticola F0289. It holds 3 reactions and 2 genes.
The model file names no subsystems; reactions are grouped by the subsystem or pathway that their identifiers have in BiGG, VMH, KEGG or MetaCyc, so a group may be only a fragment of its pathway.

1. Butyrate kinase, EC 2.7.2.7
   ATP + Butyrate (n-C4:0) => ADP + Butanoyl phosphate  (cytosol)
   Genes: WP_004352362.1

2. Phosphate butyryltransferase, EC 2.3.1.19
   Butanoyl-CoA + Phosphate <=> CoA + Butanoyl phosphate  (cytosol)
   Genes: WP_013671154.1

3. HCO3 equilibration reaction, EC 4.2.1.1
   CO2 + H2O <=> H+ + Bicarbonate  (cytosol)
   Genes: none (spontaneous)

Genes: WP_004352362.1, WP_013671154.1